Cardiolipin Biosynthesis CL(i-15:0/i-15:0/24:0/24:0) (SMP0566557, PW599785)

Organism: Bos taurus
Category: Metabolite Pathway / Metabolic
Propagated by homology from SMP0436033

Description
Cardiolipin (CL) is an important component of the inner mitochondrial membrane where it constitutes about 20% of the total lipid composition. It is essential for the optimal function of numerous enzymes that are involved in mitochondrial energy metabolism (Wikipedia). Cardiolipin biosynthesis occurs mainly in the mitochondria, but there also exists an alternative synthesis route for CDP-diacylglycerol that takes place in the endoplasmic reticulum. This second route may supplement this pathway. All membrane-localized enzymes are coloured dark green in the image. First, dihydroxyacetone phosphate (or glycerone phosphate) from glycolysis is used by the cytosolic enzyme glycerol-3-phosphate dehydrogenase [NAD(+)] to synthesize sn-glycerol 3-phosphate. Second, the mitochondrial outer membrane enzyme glycerol-3-phosphate acyltransferase esterifies an acyl-group to the sn-1 position of sn-glycerol 3-phosphate to form 1-acyl-sn-glycerol 3-phosphate (lysophosphatidic acid or LPA). Third, the enzyme 1-acyl-sn-glycerol-3-phosphate acyltransferase converts LPA into phosphatidic acid (PA or 1,2-diacyl-sn-glycerol 3-phosphate) by esterifying an acyl-group to the sn-2 position of the glycerol backbone. PA is then transferred to the inner mitochondrial membrane to continue cardiolipin synthesis. Fourth, magnesium-dependent phosphatidate cytidylyltransferase catalyzes the conversion of PA into CDP-diacylglycerol. Fifth, CDP-diacylglycerol--glycerol-3-phosphate 3-phosphatidyltransferase synthesizes phosphatidylglycerophosphate (PGP). Sixth, phosphatidylglycerophosphatase and protein-tyrosine phosphatase dephosphorylates PGP to form phosphatidylglycerol (PG). Last, cardiolipin synthase catalyzes the synthesis of cardiolipin by transferring a phosphatidyl group from a second CDP-diacylglycerol to PG. It requires a divalent metal cation cofactor.

Proteins
Glycerol-3-phosphate dehydrogenase [NAD(+)], cytoplasmic (GPD1, Q5EA88); Glycerol-3-phosphate dehydrogenase [NAD(+)], cytoplasmic (GPD1, Q2HJE6); Phosphatidate cytidylyltransferase 2 (CDS2, A0JNC1); CDP-diacylglycerol--glycerol-3-phosphate 3-phosphatidyltransferase, mitochondrial (PGS1, Q2KJ28); Glycerol-3-phosphate acyltransferase; 1-Acyl-sn-glycerol-3-phosphate acyltransferase epsilon; Phosphatidylglycerophosphatase and protein-tyrosine phosphatase 1; Cardiolipin synthase

Genes in the diagram
GPAM, AGPAT4, PTPMT1, CRLS1

Metabolites
CDP-DG(24:0/24:0); CDP-DG(i-15:0/i-15:0); Coenzyme A; Cytidine monophosphate; Cytidine triphosphate; Dihydroxyacetone phosphate; Glycerol 3-phosphate; Hydrogen Ion; Isopentadecanoyl-CoA; LysoPA(i-15:0/0:0); NAD; NADH; PA(i-15:0/i-15:0); PG(16:0/16:0); Phosphate; Pyrophosphate; Water

Reactions among these elements
1. Dihydroxyacetone phosphate + NADH => Glycerol 3-phosphate + NAD; catalysed by Glycerol-3-phosphate dehydrogenase [NAD(+)], cytoplasmic (GPD1)
2. Isopentadecanoyl-CoA + Glycerol 3-phosphate => Coenzyme A + LysoPA(i-15:0/0:0); catalysed by Glycerol-3-phosphate acyltransferase

References
PMID 16305752, PMID 16276094, PMID 19393038